Degradation of aromatic compounds - Chlamydia trachomatis E/11023
KEGG pathway ctg01220
Organism: Chlamydia trachomatis E/11023 (Prokaryotes > Bacteria > Chlamydiota > Chlamydia)
Genes are placed on KEGG's reference pathway by orthology. The organism may not use every step.
Class: Pathway map

Microorganisms are known to be capable of degrading diverse chemical substances including man-made chemicals in the environment that are mostly aromatic compounds. This diagram illustrates combination patterns of reaction modules for biodegradation of aromatic compounds, consisting of three main types of ring dihydroxylation modules, followed by meta- or ortho-cleavage modules, together with an optional preprocessing module for converting methyl group to carboxyl group on the aromatic ring.

Reactions
* Phenol => 4-Hydroxybenzoate. 4-Hydroxybenzoate <=> Phenol + CO2 (R01238, EC 4.1.1.61). Catalysed by flavin prenyltransferase: E11023_01130.
